One subsystem of AGORA2 Escherichia coli 0 1288, a genome-scale metabolic model of Escherichia coli 0 1288, version 2.01: 4 reactions and 6 genes.

1. Adenine Phosphoribosyltransferase, EC 2.4.2.7, 2.4.2.8
   Adenine + 5-Phospho-alpha-D-ribose 1-diphosphate → AMP + Diphosphate  (cytosol)
   Genes: BC06_RS20090 or WP_000127356.1

2. Guanine Phosphoribosyltransferase, EC 2.4.2.22, 2.4.2.7, 2.4.2.8
   Guanine + 5-Phospho-alpha-D-ribose 1-diphosphate → GMP + Diphosphate  (cytosol)
   Genes: BC06_RS21690 or BC06_RS21000

3. Hypoxanthine Phosphoribosyltransferase (Hypoxanthine), EC 2.4.2.8
   Hypoxanthine + 5-Phospho-alpha-D-ribose 1-diphosphate → IMP + Diphosphate  (cytosol)
   Genes: BC06_RS21690

4. uracil phosphoribosyltransferase, EC 2.4.2.9
   5-Phospho-alpha-D-ribose 1-diphosphate + uracil → Diphosphate + UMP  (cytosol)
   Genes: (BC06_RS09960 or WP_001295473.1) and unknown gene

Subsystem: Nucleotide salvage pathway